One subsystem of finalModels (diCenzo-GC/S_meliloti_pSymA_swapping), a genome-scale metabolic model of an organism or community that the file does not name: 14 reactions and 13 genes.
The model file names no subsystems; reactions are grouped by the subsystem or pathway that their identifiers have in BiGG, VMH, KEGG or MetaCyc, so a group may be only a fragment of its pathway.

reaction | equation | compartment | EC | gene rule | PMID
chorismate pyruvate-lyase (4-hydroxybenzoate-forming) | Chorismate -> Pyruvate + 4-Hydroxybenzoate | cytosol | 4.1.3.40 | unknown gene | -
Hydroxybenzoate octaprenyltransferase | 4-Hydroxybenzoate + Farnesylfarnesylgeraniol -> PPi + 3-Octaprenyl-4-hydroxybenzoate | cytosol | 2.5.1.-, 2.5.1.39 | Annotated_BL225C.CDS.7621 | -
Octaprenyl-hydroxybenzoate decarboxylase | H+ + 3-Octaprenyl-4-hydroxybenzoate -> CO2 + 2-Octaprenylphenol | cytosol | 4.1.1.- | (Annotated_BL225C.CDS.11109 or Annotated_BL225C.CDS.13239 or Annotated_BL225C.CDS.11710) or (Annotated_BL225C.CDS.13238 or Annotated_BL225C.CDS.11110 or Annotated_BL225C.CDS.11711) | -
rxn03394 | NADPH + H+ + O2 + 2-Octaprenylphenol -> NADP + H2O + 2-Octaprenyl-6-hydroxyphenol | cytosol | 1.14.13.- | Annotated_BL225C.CDS.10605 | -
2-octaprenyl-6-hydroxyphenol methylase | S-Adenosyl-L-methionine + 2-Octaprenyl-6-hydroxyphenol -> H+ + S-Adenosyl-homocysteine + 2-Octaprenyl-6-methoxyphenol | cytosol | 2.1.1.222 | Annotated_BL225C.CDS.9578 | -
Chorismate hydroxymutase | Chorismate -> Isochorismate | cytosol | 5.4.4.2, 5.4.99.6 | unknown gene | -
O-succinylbenzoate-CoA synthase | SHCHC -> H2O + Succinylbenzoate | cytosol | 4.2.1.113 | unknown gene | -
O-Succinylbenzoate:CoA ligase (AMP-forming) | CoA + H+ + ATP + Succinylbenzoate -> PPi + AMP + Succinylbenzoyl-CoA | cytosol | 6.2.1.26 | unknown gene | -
L-Tyrosine:2-oxoglutarate aminotransferase | 2-Oxoglutarate + L-Tyrosine <-> L-Glutamate + p-hydroxyphenylpyruvate | cytosol | 2.6.1.1, 2.6.1.5, 2.6.1.57 | Annotated_BL225C.CDS.10547 | -
4-Hydroxyphenylpyruvate:oxygen oxidoreductase | O2 + p-hydroxyphenylpyruvate -> CO2 + Homogentisate | cytosol | 1.13.11.27 | Annotated_BL225C.CDS.9905 or Annotated_BL225C.CDS.13449 | -
rxn03397_c0 | S-Adenosyl-L-methionine + 2-Octaprenyl-6-methoxy-1,4-benzoquinone -> H+ + S-Adenosyl-homocysteine + 2-Octaprenyl-3-methyl-6-methoxy-1,4-benzoquinone | cytosol | 2.1.1.201 | Annotated_BL225C.CDS.10606 | -
2-Octaprenyl-3-methyl-6-methoxy-1,4-benzoquinone ,NADPH2:oxygen | NADPH + O2 + 2-Octaprenyl-3-methyl-6-methoxy-1,4-benzoquinone -> NADP + H2O + 2-Octaprenyl-3-methyl-5-hydroxy-6-methoxy-1,4-benzoquinone | cytosol | 1.14.13.- | unknown gene | -
3-demethylubiquinone-9 3-o-methyltransferase | S-Adenosyl-L-methionine + 2-Octaprenyl-3-methyl-5-hydroxy-6-methoxy-1,4-benzoquinone -> Ubiquinone-8 + S-Adenosyl-homocysteine | cytosol | 2.1.1.64 | Annotated_BL225C.CDS.9578 | -
rxn04674 | S-Adenosyl-L-methionine + Demethylphylloquinone -> H+ + S-Adenosyl-homocysteine + Vitamin K1 | cytosol | 2.1.1.163 | Annotated_BL225C.CDS.10606 | -

Subsystem: Ubiquinone and other terpenoid-quinone biosynthesis